One subsystem of unknown_taxon_SEED_model (freiburgermsu/CommScores), a genome-scale metabolic model of an organism or community that the file does not name: 15 reactions and 21 genes.
The model file names no subsystems; reactions are grouped by the subsystem or pathway that their identifiers have in BiGG, VMH, KEGG or MetaCyc, so a group may be only a fragment of its pathway.

reaction | equation | compartment | EC | gene rule | PMID
N-Acetyl-D-glucosamine-6-phosphate amidohydrolase | H2O + N-Acetyl-D-glucosamine 6-phosphate ⇌ Acetate + D-Glucosamine phosphate | cytosol | 3.5.1.25 | PK_S18_assembly.RAST.CDS.2421 or PK_S18_assembly.RAST.CDS.2421_mRNA | -
D glucosamine 6 phosphate aminohydrolase ketol isomerizing | H2O + D-Glucosamine phosphate → NH3 + D-fructose-6-phosphate | cytosol | 3.5.99.6 | PK_S18_assembly.RAST.CDS.2420 or PK_S18_assembly.RAST.CDS.2420_mRNA | -
D-Glucosamine 1-phosphate 1,6-phosphomutase | D-Glucosamine1-phosphate ⇌ D-Glucosamine phosphate | cytosol | 5.4.2.10 | PK_S18_assembly.RAST.CDS.473 or PK_S18_assembly.RAST.CDS.473_mRNA | -
UDP-N-acetylmuramate:NADP+ oxidoreductase | NADP + UDP-MurNAc ⇌ NADPH + H+ + UDP-N-acetylglucosamine enolpyruvate | cytosol | 1.1.1.158, 1.3.1.98 | (PK_S18_assembly.RAST.CDS.6084 or PK_S18_assembly.RAST.CDS.6084_mRNA) or PK_S18_assembly.RAST.CDS.6084 | -
chitobiose N acetylglucosaminohydrolase | H2O + Chitobiose → 2 N-Acetyl-D-glucosamine | cytosol | 3.2.1.52 | PK_S18_assembly.RAST.CDS.4499 or PK_S18_assembly.RAST.CDS.4499_mRNA | -
N acetyl D glucosamine 2 epimerase | N-Acetyl-D-glucosamine ⇌ N-Acetyl-D-mannosamine | cytosol | 2.7.1.59, 5.1.3.8 | PK_S18_assembly.RAST.CDS.6227 or PK_S18_assembly.RAST.CDS.6227_mRNA | -
phosphoenolpyruvate N acetyl D mannosamine C 1 carboxyvinyltransferase phosphate hydrolysing 2 carboxy 2 oxoethyl forming | H2O + Phosphoenolpyruvate + N-Acetyl-D-mannosamine → Phosphate + Neu5Ac | cytosol | 2.5.1.56, 4.1.3.19 | PK_S18_assembly.RAST.CDS.5961 | -
rxn07473 | NAD + UDPglucuronate → NADH + CO2 + UDP-L-Ara4O | cytosol | 1.1.1.305 | PK_S18_assembly.RAST.CDS.1525 | -
rxn07474 | L-Glutamate + UDP-L-Ara4O ⇌ 2-Oxoglutarate + UDP-L-Ara4N | cytosol | 2.6.1.87, 2.6.1.92 | PK_S18_assembly.RAST.CDS.1523 | -
rxn07475 | 10-Formyltetrahydrofolate + UDP-L-Ara4N ⇌ H+ + Tetrahydrofolate + UDP-L-Ara4FN | cytosol | 2.1.2.13 | PK_S18_assembly.RAST.CDS.1525 | -
Acetyl-CoA:D-glucosamine-1-phosphate N-acetyltransferase | Acetyl-CoA + D-Glucosamine1-phosphate → CoA + H+ + N-Acetyl-D-glucosamine1-phosphate | cytosol | 2.3.1.157 | (PK_S18_assembly.RAST.CDS.1873 or PK_S18_assembly.RAST.CDS.6228) and (PK_S18_assembly.RAST.CDS.1873 or PK_S18_assembly.RAST.CDS.6228) | -
UTP:N-acetyl-alpha-D-glucosamine-1-phosphate uridylyltransferase | UTP + N-Acetyl-D-glucosamine1-phosphate → PPi + UDP-N-acetylglucosamine | cytosol | 2.7.7.23 | (PK_S18_assembly.RAST.CDS.1873 or PK_S18_assembly.RAST.CDS.6228) and (PK_S18_assembly.RAST.CDS.1873 or PK_S18_assembly.RAST.CDS.6228) | -
UDP-N-acetyl-D-glucosamine 2-epimerase | H2O + UDP-N-acetylglucosamine → UDP + N-Acetyl-D-mannosamine | cytosol | 3.2.1.183, 5.1.3.14 | PK_S18_assembly.RAST.CDS.6185 or PK_S18_assembly.RAST.CDS.6185_mRNA | -
UDP-N-acetyl-D-glucosamine 2-epimerase | UDP-N-acetylglucosamine ⇌ UDP-N-acetyl-D-mannosamine | cytosol | 5.1.3.14 | PK_S18_assembly.RAST.CDS.6185 or PK_S18_assembly.RAST.CDS.6185_mRNA | -
Phosphoenolpyruvate UDP N acetyl D glucosamine 1 carboxyvinyl transferase | UDP-N-acetylglucosamine + Phosphoenolpyruvate → Phosphate + UDP-N-acetylglucosamine enolpyruvate | cytosol | 2.5.1.7 | PK_S18_assembly.RAST.CDS.3177 or PK_S18_assembly.RAST.CDS.3177_mRNA | -

Subsystem: Amino sugar and nucleotide sugar metabolism